pyrimidine deoxyribonucleosides salvage in an organism or community that the file does not name
Subsystem of output_orthofinder_from_LF82 (PaulineGHG/aucomana), a genome-scale metabolic model of an organism or community that the file does not name. It holds 4 reactions and 3 genes.

1. Cytidine deaminase (CYTIDEAM-RXN)
   H+ + 2'-deoxycytidine + H2O → 2'-deoxyuridine + ammonium  (cytosol)
   Genes: ECIAI1_2220

2. Thymidine kinase (DURIDKI-RXN)
   2'-deoxyuridine + ATP → H+ + dUMP + ADP  (cytosol)
   Genes: ECIAI1_1258

3. Thymidylate synthase (THYMIDYLATESYN-RXN)
   a 5,10-methylenetetrahydrofolate + dUMP → dTMP + a 7,8-dihydrofolate  (cytosol)
   Genes: ECIAI1_2935

4. Thymidine kinase (THYKI-RXN)
   thymidine + ATP → H+ + dTMP + ADP  (cytosol)
   Genes: ECIAI1_1258